A KEGG organism pathway
Organism: Profundibacter amoris (Prokaryotes > Bacteria > Alphaproteobacteria > Profundibacter)
Genes are placed on KEGG's reference pathway by orthology. The organism may not use every step.
Only part of this genome's gene assignments is listed here. (part 1 of 2)

## Reaction sequence 1 (genes listed for only part of it)
Step 1: Glycine => 5-Aminolevulinate. Succinyl-CoA + Glycine <=> 5-Aminolevulinate + CoA + CO2 (R00830, EC 2.3.1.37). Catalysed by 5-aminolevulinate synthase: hemA (BAR1_10235).
Step 2: 5-Aminolevulinate => Porphobilinogen. 2 5-Aminolevulinate <=> Porphobilinogen + 2 H2O (R00036, EC 4.2.1.24). Catalysed by porphobilinogen synthase: BAR1_08110.
Step 3: Porphobilinogen => Hydroxymethylbilane. 4 Porphobilinogen + H2O <=> Hydroxymethylbilane + 4 Ammonia (R00084, EC 2.5.1.61). Catalysed by hydroxymethylbilane synthase: BAR1_14025.
Step 4: Hydroxymethylbilane => Uroporphyrinogen III. Hydroxymethylbilane <=> Uroporphyrinogen III + H2O (R03165, EC 4.2.1.75). Catalysed by uroporphyrinogen-III synthase: BAR1_17565.
Step 5: Uroporphyrinogen III => Coproporphyrinogen III. Uroporphyrinogen III <=> Coproporphyrinogen III + 4 CO2 (R03197, EC 4.1.1.37). Catalysed by uroporphyrinogen decarboxylase: BAR1_14030.
Step 6: Coproporphyrinogen III => Protoporphyrinogen IX. Coproporphyrinogen III + Oxygen <=> Protoporphyrinogen IX + 2 CO2 + 2 H2O (R03220, EC 1.3.3.3). Catalysed by coproporphyrinogen III oxidase: BAR1_14055.
Step 7: Protoporphyrinogen IX => Protoporphyrin. Protoporphyrinogen IX + 3 Oxygen <=> Protoporphyrin + 3 Hydrogen peroxide (R03222, EC 1.3.3.4). Catalysed by protoporphyrinogen/coproporphyrinogen III oxidase: hemG (BAR1_01620).
Step 8: Protoporphyrin => Heme. Reaction R00310.

## Reaction sequence 2
Step 1: UMP <=> UDP. ATP + UMP <=> ADP + UDP (R00158, EC 2.7.4.22). Catalysed by uridylate kinase: BAR1_08835.
Step 2: UDP <=> UTP. ATP + UDP <=> ADP + UTP (R00156, EC 2.7.4.6). Catalysed by nucleoside-diphosphate kinase: BAR1_09345.
Step 3: UTP => CTP. ATP + UTP + Ammonia <=> ADP + Orthophosphate + CTP (R00571, EC 6.3.4.2). Catalysed by CTP synthase: BAR1_03830. Alternatively: ATP + UTP + L-Glutamine + H2O <=> ADP + Orthophosphate + CTP + L-Glutamate (R00573, EC 6.3.4.2). Catalysed by CTP synthase: BAR1_03830.
Step 4: CTP <=> CDP. ATP + CDP <=> ADP + CTP (R00570, EC 2.7.4.6). Catalysed by nucleoside-diphosphate kinase: BAR1_09345.

## Reaction sequence 3
Step 1: Pantothenate => D-4'-Phosphopantothenate. ATP + Pantothenate <=> ADP + D-4'-Phosphopantothenate (R03018, EC 2.7.1.33). Catalysed by type III pantothenate kinase: BAR1_05230.
Step 2: D-4'-Phosphopantothenate => (R)-4'-Phosphopantothenoyl-L-cysteine. CTP + D-4'-Phosphopantothenate + L-Cysteine <=> CMP + Diphosphate + (R)-4'-Phosphopantothenoyl-L-cysteine (R04231, EC 6.3.2.5). Catalysed by phosphopantothenoylcysteine decarboxylase / phosphopantothenate---cysteine ligase: coaBC (BAR1_14940).
Step 3: (R)-4'-Phosphopantothenoyl-L-cysteine => Pantetheine 4'-phosphate. (R)-4'-Phosphopantothenoyl-L-cysteine <=> Pantetheine 4'-phosphate + CO2 (R03269, EC 4.1.1.36). Catalysed by phosphopantothenoylcysteine decarboxylase / phosphopantothenate---cysteine ligase: coaBC.
Step 4: Pantetheine 4'-phosphate => Dephospho-CoA. ATP + Pantetheine 4'-phosphate <=> Diphosphate + Dephospho-CoA (R03035, EC 2.7.7.3). Catalysed by pantetheine-phosphate adenylyltransferase: BAR1_10075.
Step 5: Dephospho-CoA => CoA. ATP + Dephospho-CoA <=> ADP + CoA (R00130, EC 2.7.1.24). Catalysed by dephospho-CoA kinase: BAR1_17395.

## Reaction sequence 4
Step 1: GTP => (8S)-3',8-Cyclo-7,8-dihydroguanosine 5'-triphosphate. GTP + S-Adenosyl-L-methionine + Reduced acceptor <=> (8S)-3',8-Cyclo-7,8-dihydroguanosine 5'-triphosphate + 5'-Deoxyadenosine + L-Methionine + Acceptor (R09394, EC 4.1.99.22). Catalysed by GTP 3',8-cyclase: moaA (BAR1_05725).
Step 2: (8S)-3',8-Cyclo-7,8-dihydroguanosine 5'-triphosphate => Precursor Z. (8S)-3',8-Cyclo-7,8-dihydroguanosine 5'-triphosphate + H2O <=> Precursor Z + Diphosphate (R11372, EC 4.6.1.17). Catalysed by cyclic pyranopterin monophosphate synthase: moaC (BAR1_09905).
Step 3: Precursor Z => Molybdopterin. Precursor Z + 2 Thiocarboxy-[sulfur-carrier protein] <=> Molybdopterin + 2 Sulfur-carrier protein (R09395, EC 2.8.1.12). Catalysed by molybdopterin synthase catalytic subunit: BAR1_15335.
Step 4: Molybdopterin => Adenylated molybdopterin. ATP + Molybdopterin <=> Diphosphate + Adenylated molybdopterin (R09726, EC 2.7.7.75). Catalysed by molybdopterin adenylyltransferase: moaB (BAR1_15255).
Step 5: Adenylated molybdopterin => Molybdoenzyme molybdenum cofactor. Adenylated molybdopterin + Molybdate <=> Molybdoenzyme molybdenum cofactor + AMP + H2O (R09735, EC 2.10.1.1). Catalysed by molybdopterin molybdotransferase: BAR1_01640, BAR1_09915, moeA (BAR1_15175).

## Reaction sequence 5
Step 1: IMP => N6-(1,2-Dicarboxyethyl)-AMP. GTP + IMP + L-Aspartate <=> GDP + Orthophosphate + N6-(1,2-Dicarboxyethyl)-AMP (R01135, EC 6.3.4.4). Catalysed by adenylosuccinate synthase: BAR1_03845.
Step 2: N6-(1,2-Dicarboxyethyl)-AMP => AMP. N6-(1,2-Dicarboxyethyl)-AMP <=> Fumarate + AMP (R01083, EC 4.3.2.2). Catalysed by adenylosuccinate lyase: BAR1_06190.
Step 3: AMP => ADP. ATP + AMP <=> 2 ADP (R00127, EC 2.7.4.3). Catalysed by adenylate kinase: BAR1_00675.
Step 4: ADP => ATP. ATP + NDP <=> ADP + Nucleoside triphosphate (R00331, EC 2.7.4.6). Catalysed by nucleoside-diphosphate kinase: BAR1_09345.

## Reaction sequence 6
Step 1: Tetrahydrofolate => 5,10-Methylenetetrahydrofolate. 5,10-Methylenetetrahydrofolate + Glycine + H2O <=> Tetrahydrofolate + L-Serine (R00945, EC 2.1.2.1). Catalysed by glycine hydroxymethyltransferase: BAR1_12800, BAR1_14335.
Step 2: 5,10-Methylenetetrahydrofolate <=> 5,10-Methenyltetrahydrofolate. 5,10-Methylenetetrahydrofolate + NADP+ <=> 5,10-Methenyltetrahydrofolate + NADPH (R01220, EC 1.5.1.5). Catalysed by methylenetetrahydrofolate dehydrogenase (NADP+) / methenyltetrahydrofolate cyclohydrolase: folD (BAR1_11465).
Step 3: 5,10-Methenyltetrahydrofolate <=> 10-Formyltetrahydrofolate. 5,10-Methenyltetrahydrofolate + H2O <=> 10-Formyltetrahydrofolate + H+ (R01655, EC 3.5.4.9). Catalysed by methylenetetrahydrofolate dehydrogenase (NADP+) / methenyltetrahydrofolate cyclohydrolase: folD.
Step 4: 10-Formyltetrahydrofolate => Tetrahydrofolate. Tetrahydrofolate + Formate + ATP <=> ADP + Orthophosphate + 10-Formyltetrahydrofolate (R00943, EC 6.3.4.3). Catalysed by formate--tetrahydrofolate ligase: BAR1_11470.

## Reaction sequence 7
Step 1: Octanoyl-[acp] => [Lipoyl-carrier protein E2]-N6-octanoyl-L-lysine. Octanoyl-[acp] + Lipoyl-carrier protein E2 <=> [Lipoyl-carrier protein E2]-N6-octanoyl-L-lysine + Acyl-carrier protein (R12427, EC 2.3.1.181). Catalysed by lipoyl(octanoyl) transferase: lipB (BAR1_13970).
Step 2: [Lipoyl-carrier protein E2]-N6-octanoyl-L-lysine => Enzyme N6-(dihydrolipoyl)lysine. [Lipoyl-carrier protein E2]-N6-octanoyl-L-lysine + [Fe-S] cluster scaffold protein carrying a [4Fe-4S]2+ cluster + 2 S-Adenosyl-L-methionine + 2 Reduced [2Fe-2S] ferredoxin + 8 H+ <=> Enzyme N6-(dihydrolipoyl)lysine + [Fe-S] cluster scaffold protein + 2 Hydrogen sulfide + 4 Fe2+ + 2 L-Methionine + 2 5'-Deoxyadenosine + 2 Oxidized [2Fe-2S] ferredoxin (R12423, EC 2.8.1.8). Catalysed by lipoyl synthase: lipA (BAR1_08250).
Step 3: From the substrate of step 1: Octanoyl-[acp] => [Glycine cleavage system H]-N6-octanoyl-L-lysine. Octanoyl-[acp] + Glycine cleavage system H <=> [Glycine cleavage system H]-N6-octanoyl-L-lysine + Acyl-carrier protein (R12428, EC 2.3.1.181). Catalysed by lipoyl(octanoyl) transferase: lipB.
Step 4: [Glycine cleavage system H]-N6-octanoyl-L-lysine => Dihydrolipoylprotein. [Glycine cleavage system H]-N6-octanoyl-L-lysine + [Fe-S] cluster scaffold protein carrying a [4Fe-4S]2+ cluster + 2 S-Adenosyl-L-methionine + 2 Reduced [2Fe-2S] ferredoxin + 8 H+ <=> Dihydrolipoylprotein + [Fe-S] cluster scaffold protein + 2 Hydrogen sulfide + 4 Fe2+ + 2 L-Methionine + 2 5'-Deoxyadenosine + 2 Oxidized [2Fe-2S] ferredoxin (R12424, EC 2.8.1.8). Catalysed by lipoyl synthase: lipA.

## Reaction sequence 8
Step 1: L-Glutamate => gamma-L-Glutamyl-L-cysteine. ATP + L-Glutamate + L-Cysteine <=> ADP + Orthophosphate + gamma-L-Glutamyl-L-cysteine (R00894, EC 6.3.2.2). Catalysed by glutamate---cysteine ligase: BAR1_15305.
Step 2: gamma-L-Glutamyl-L-cysteine => Glutathione. ATP + gamma-L-Glutamyl-L-cysteine + Glycine <=> ADP + Orthophosphate + Glutathione (R00497, EC 6.3.2.3). Catalysed by glutathione synthase: BAR1_14980.

## Reaction sequence 9
Step 1: Uroporphyrinogen III => Precorrin 2. 2 S-Adenosyl-L-methionine + Uroporphyrinogen III <=> 2 S-Adenosyl-L-homocysteine + Precorrin 2 (R03194, EC 2.1.1.107). Catalysed by uroporphyrin-III C-methyltransferase / precorrin-2 dehydrogenase / sirohydrochlorin ferrochelatase: cobA (BAR1_04735); uroporphyrin-III C-methyltransferase: cobA (BAR1_07335), cobA (BAR1_16560).
Step 2: Precorrin 2 => Sirohydrochlorin. Precorrin 2 + NAD+ <=> Sirohydrochlorin + NADH + H+ (R03947, EC 1.3.1.76). Catalysed by uroporphyrin-III C-methyltransferase / precorrin-2 dehydrogenase / sirohydrochlorin ferrochelatase: cobA.
Step 3: Sirohydrochlorin => Cobalt-sirohydrochlorin. Sirohydrochlorin + Cobalt ion <=> Cobalt-sirohydrochlorin + 2 H+ (R05807, EC 4.99.1.3). Catalysed by sirohydrochlorin cobaltochelatase: BAR1_16875.
Step 4: Cobalt-sirohydrochlorin => Cobalt-factor III. Cobalt-sirohydrochlorin + S-Adenosyl-L-methionine <=> Cobalt-factor III + S-Adenosyl-L-homocysteine (R05808, EC 2.1.1.151). Catalysed by precorrin-2/cobalt-factor-2 C20-methyltransferase: cobI (BAR1_16860).
Step 5: Cobalt-factor III => Cobalt-precorrin 4. S-Adenosyl-L-methionine + Cobalt-factor III + Reduced acceptor <=> S-Adenosyl-L-homocysteine + Cobalt-precorrin 4 + Acceptor (R11580, EC 2.1.1.272). Catalysed by cobalt-precorrin 5A hydrolase / cobalt-factor III methyltransferase / precorrin-3B C17-methyltransferase: cobJ (BAR1_16855).
Step 6: Cobalt-precorrin 4 => Cobalt-precorrin 5A. Cobalt-precorrin 4 + S-Adenosyl-L-methionine <=> Cobalt-precorrin 5A + S-Adenosyl-L-homocysteine (R05810, EC 2.1.1.271). Catalysed by precorrin-4/cobalt-precorrin-4 C11-methyltransferase: cobM (BAR1_16850).
Step 7: Cobalt-precorrin 5A => Cobalt-precorrin 5B. Cobalt-precorrin 5A + H2O <=> Cobalt-precorrin 5B + Acetaldehyde (R07772, EC 3.7.1.12). Catalysed by cobalt-precorrin 5A hydrolase / cobalt-factor III methyltransferase / precorrin-3B C17-methyltransferase: cobJ.
Step 8: Cobalt-precorrin 5B => Cobalt-precorrin 6. Cobalt-precorrin 5B + S-Adenosyl-L-methionine <=> Cobalt-precorrin 6 + S-Adenosyl-L-homocysteine (R07773, EC 2.1.1.195). Catalysed by cobalt-precorrin-5B (C1)-methyltransferase: BAR1_07355.
Step 9: Cobalt-precorrin 6 => Cobalt-dihydro-precorrin 6. Cobalt-precorrin 6 + NADH + H+ <=> Cobalt-dihydro-precorrin 6 + NAD+ (R05812, EC 1.3.1.106). Catalysed by precorrin-6A/cobalt-precorrin-6A reductase: BAR1_07360.
Step 10: Cobalt-dihydro-precorrin 6 => Cobalt-precorrin 7. Cobalt-dihydro-precorrin 6 + S-Adenosyl-L-methionine <=> Cobalt-precorrin 7 + S-Adenosyl-L-homocysteine + CO2 (R07774, EC 2.1.1.196). Catalysed by precorrin-6B C5,15-methyltransferase / cobalt-precorrin-6B C5,C15-methyltransferase: cbiE (BAR1_16865).
Step 11: Cobalt-precorrin 7 => Cobalt-precorrin 8. Cobalt-precorrin 7 + S-Adenosyl-L-methionine <=> Cobalt-precorrin 8 + S-Adenosyl-L-homocysteine (R07775, EC 2.1.1.289). Catalysed by precorrin-6B C5,15-methyltransferase / cobalt-precorrin-6B C5,C15-methyltransferase: cbiE.
Step 12: Cobalt-precorrin 8 <=> Cobyrinate (R05814, EC 5.4.99.60). Catalysed by precorrin-8X/cobalt-precorrin-8 methylmutase: BAR1_16870.
Step 13: Cobyrinate => Cob(II)yrinate a,c diamide. Cobyrinate + 2 L-Glutamine + 2 ATP + 2 H2O <=> Cob(II)yrinate a,c diamide + 2 L-Glutamate + 2 ADP + 2 Orthophosphate (R05815, EC 6.3.5.11). Catalysed by cobyrinic acid a,c-diamide synthase: BAR1_07330.

## Reaction sequence 10 (genes listed for only part of it)
Step 1: L-Glutamate => L-Glutamyl-tRNA(Glu). tRNA(Glu) + L-Glutamate + ATP <=> L-Glutamyl-tRNA(Glu) + Diphosphate + AMP (R05578, EC 6.1.1.17). Catalysed by glutamyl-tRNA synthetase: BAR1_02760, BAR1_09940.
Step 2: L-Glutamyl-tRNA(Glu) => (S)-4-Amino-5-oxopentanoate. Reaction R04109.
Step 3: (S)-4-Amino-5-oxopentanoate => 5-Aminolevulinate. Reaction R02272.
Step 4: 5-Aminolevulinate => Porphobilinogen. Reaction R00036 (BAR1_08110), as in step 2 of reaction sequence 1.
Step 5: Porphobilinogen => Hydroxymethylbilane. Reaction R00084 (BAR1_14025), as in step 3 of reaction sequence 1.
Step 6: Hydroxymethylbilane => Uroporphyrinogen III. Reaction R03165 (BAR1_17565), as in step 4 of reaction sequence 1.
Step 7: Uroporphyrinogen III => Coproporphyrinogen III. Reaction R03197 (BAR1_14030), as in step 5 of reaction sequence 1.
Step 8: Coproporphyrinogen III => Protoporphyrinogen IX. Reaction R03220 (BAR1_14055), as in step 6 of reaction sequence 1. Alternatively: Coproporphyrinogen III + 2 S-Adenosyl-L-methionine <=> Protoporphyrinogen IX + 2 CO2 + 2 L-Methionine + 2 5'-Deoxyadenosine (R06895, EC 1.3.98.3). Catalysed by oxygen-independent coproporphyrinogen III oxidase: hemN (BAR1_14150).
Step 9: Protoporphyrinogen IX => Protoporphyrin. Reaction R03222 (hemG), as in step 7 of reaction sequence 1. Alternatively: Protoporphyrinogen IX + 3 Quinone <=> Protoporphyrin + 3 Hydroquinone (R09489, EC 1.3.5.3). Catalysed by menaquinone-dependent protoporphyrinogen oxidase: BAR1_06245. Alternatively: Protoporphyrinogen IX + 3 Acceptor <=> Protoporphyrin + 3 Reduced acceptor (R12605, EC 1.3.99.-). Catalysed by protoporphyrinogen IX oxidase: hemJ (BAR1_17380).
Step 10: Protoporphyrin => Heme. Reaction R00310.

## Reaction sequence 11 (genes listed for only part of it)
Step 1: Cob(II)yrinate a,c diamide => Adenosyl cobyrinate a,c diamide. 2 ATP + 2 Cob(II)yrinate a,c diamide + [Reduced NADPH---hemoprotein reductase] <=> 2 Triphosphate + 2 Adenosyl cobyrinate a,c diamide + [Oxidized NADPH---hemoprotein reductase] (R12184, EC 2.5.1.17). Catalysed by cob(I)alamin adenosyltransferase: BAR1_16175; cob(I)alamin adenosyltransferase: cobO (BAR1_17020).
Step 2: Adenosyl cobyrinate a,c diamide => Adenosyl cobyrinate hexaamide. Adenosyl cobyrinate a,c diamide + 4 L-Glutamine + 4 ATP + 4 H2O <=> Adenosyl cobyrinate hexaamide + 4 L-Glutamate + 4 Orthophosphate + 4 ADP (R05225, EC 6.3.5.10). Catalysed by adenosylcobyric acid synthase: BAR1_13805.
Step 3: Adenosyl cobyrinate hexaamide => Adenosyl cobinamide. ATP + Adenosyl cobyrinate hexaamide + (R)-1-Aminopropan-2-ol <=> ADP + Orthophosphate + Adenosyl cobinamide (R07302, EC 6.3.1.10). Catalysed by adenosylcobinamide-phosphate synthase: BAR1_16890.
Step 4: Adenosyl cobinamide => Adenosyl cobinamide phosphate. Adenosyl cobinamide + ATP <=> Adenosyl cobinamide phosphate + ADP (R05221, EC 2.7.1.156). Catalysed by adenosylcobinamide kinase / adenosylcobinamide-phosphate guanylyltransferase: BAR1_14950. Alternatively: Adenosyl cobinamide + GTP <=> Adenosyl cobinamide phosphate + GDP (R06558, EC 2.7.1.156). Catalysed by adenosylcobinamide kinase / adenosylcobinamide-phosphate guanylyltransferase: BAR1_14950.
* Alternative to steps 3-4: Adenosyl cobyrinate hexaamide => Adenosyl cobinamide phosphate. Adenosyl cobyrinate hexaamide + D-1-Aminopropan-2-ol O-phosphate + ATP <=> Adenosyl cobinamide phosphate + ADP + Orthophosphate (R06529, EC 6.3.1.10). Catalysed by adenosylcobinamide-phosphate synthase: BAR1_16890.
Step 5: Adenosyl cobinamide phosphate => Adenosine-GDP-cobinamide. Adenosyl cobinamide phosphate + GTP <=> Adenosine-GDP-cobinamide + Diphosphate (R05222, EC 2.7.7.62). Catalysed by adenosylcobinamide kinase / adenosylcobinamide-phosphate guanylyltransferase: BAR1_14950.
Step 6: New starting compound: Dimethylbenzimidazole => N1-(5-Phospho-alpha-D-ribosyl)-5,6-dimethylbenzimidazole. Nicotinate D-ribonucleotide + Dimethylbenzimidazole <=> Nicotinate + N1-(5-Phospho-alpha-D-ribosyl)-5,6-dimethylbenzimidazole + H+ (R04148, EC 2.4.2.21). Catalysed by nicotinate-nucleotide--dimethylbenzimidazole phosphoribosyltransferase: cobT (BAR1_10520).
Step 7: N1-(5-Phospho-alpha-D-ribosyl)-5,6-dimethylbenzimidazole => alpha-Ribazole. Reaction R04594.
Step 8: Adenosine-GDP-cobinamide + alpha-Ribazole => Cobamide coenzyme. Cobamide coenzyme + GMP <=> Adenosine-GDP-cobinamide + alpha-Ribazole (R05223, EC 2.7.8.26). Catalysed by adenosylcobinamide-GDP ribazoletransferase: cobS (BAR1_10525).

## Reaction sequence 12 (genes listed for only part of it)
Step 1: Uroporphyrinogen III => Precorrin 2. Reaction R03194 (cobA), as in step 1 of reaction sequence 9.
Step 2: Precorrin 2 => Precorrin 3A. S-Adenosyl-L-methionine + Precorrin 2 <=> S-Adenosyl-L-homocysteine + Precorrin 3A + H+ (R03948, EC 2.1.1.130). Catalysed by precorrin-2/cobalt-factor-2 C20-methyltransferase: cobI.
Step 3: Precorrin 3A => Precorrin 3B. Reaction R05217.
Step 4: Precorrin 3B => Precorrin 4. S-Adenosyl-L-methionine + Precorrin 3B <=> S-Adenosyl-L-homocysteine + Precorrin 4 (R05180, EC 2.1.1.131). Catalysed by cobalt-precorrin 5A hydrolase / cobalt-factor III methyltransferase / precorrin-3B C17-methyltransferase: cobJ.
Step 5: Precorrin 4 => Precorrin 5. S-Adenosyl-L-methionine + Precorrin 4 <=> S-Adenosyl-L-homocysteine + Precorrin 5 (R05181, EC 2.1.1.133). Catalysed by precorrin-4/cobalt-precorrin-4 C11-methyltransferase: cobM.
Step 6: Precorrin 5 => Precorrin 6X. Reaction R05219.
Step 7: Precorrin 6X => Precorrin 6Y. Precorrin 6Y + NADP+ <=> Precorrin 6X + NADPH + H+ (R05150, EC 1.3.1.54). Catalysed by precorrin-6A/cobalt-precorrin-6A reductase: BAR1_07360.
Step 8: Precorrin 6Y => Precorrin 8X. 2 S-Adenosyl-L-methionine + Precorrin 6Y <=> 2 S-Adenosyl-L-homocysteine + Precorrin 8X + CO2 (R05149, EC 2.1.1.132). Catalysed by precorrin-6B C5,15-methyltransferase / cobalt-precorrin-6B C5,C15-methyltransferase: cbiE.
Step 9: Precorrin 8X <=> Hydrogenobyrinate (R05177, EC 5.4.99.61). Catalysed by precorrin-8X/cobalt-precorrin-8 methylmutase: BAR1_16870.
Step 10: Hydrogenobyrinate => Hydrogenobyrinate a,c diamide. Hydrogenobyrinate + 2 L-Glutamine + 2 ATP + 2 H2O <=> Hydrogenobyrinate a,c diamide + 2 Orthophosphate + 2 L-Glutamate + 2 ADP (R05224, EC 6.3.5.9). Catalysed by cobyrinic acid a,c-diamide synthase: BAR1_07330.
Step 11: Hydrogenobyrinate a,c diamide => Cob(II)yrinate a,c diamide. Hydrogenobyrinate a,c diamide + Cobalt ion + ATP + H2O <=> Cob(II)yrinate a,c diamide + Orthophosphate + ADP + H+ (R05227, EC 6.6.1.2). Catalysed by cobaltochelatase CobN: cobN (BAR1_16930); cobaltochelatase CobS: cobS (BAR1_05560); cobaltochelatase CobT: cobT (BAR1_05550).

## Reaction sequence 13
Step 1: GTP => 2,5-Diamino-6-(5-phospho-D-ribosylamino)pyrimidin-4(3H)-one. GTP + 4 H2O <=> Formate + 2,5-Diamino-6-(5-phospho-D-ribosylamino)pyrimidin-4(3H)-one + 2 Orthophosphate (R00425, EC 3.5.4.25). Catalysed by GTP cyclohydrolase II: ribA (BAR1_14775); 3,4-dihydroxy 2-butanone 4-phosphate synthase / GTP cyclohydrolase II: ribB (BAR1_04965).
Step 2: 2,5-Diamino-6-(5-phospho-D-ribosylamino)pyrimidin-4(3H)-one => 5-Amino-6-(5'-phosphoribosylamino)uracil. 2,5-Diamino-6-(5-phospho-D-ribosylamino)pyrimidin-4(3H)-one + H2O <=> 5-Amino-6-(5'-phosphoribosylamino)uracil + Ammonia (R03459, EC 3.5.4.26). Catalysed by diaminohydroxyphosphoribosylaminopyrimidine deaminase / 5-amino-6-(5-phosphoribosylamino)uracil reductase: ribD (BAR1_10565).

This pathway is Biosynthesis of cofactors - Profundibacter amoris.
KEGG pathway pamo01240
Class: Pathway map
